Organism: Mus musculus
Category: Metabolic

Description
A triglyceride (TG, triacylglycerol, TAG, or triacylglyceride) is an ester derived from glycerol and three fatty acids. Triglycerides are the main constituents of body fat in humans and other animals, as well as vegetable fat. They are also present in the blood to enable the bidirectional transference of adipose fat and blood glucose from the liver, and are a major component of human skin oils (Wikipedia). De novo biosynthesis of triglycerides is also known as the phosphatidic acid pathway, and it is mainly associated with the liver and adipose tissue. All membrane-localized enzymes are coloured dark green in the image. First, dihydroxyacetone phosphate (or glycerone phosphate) from glycolysis is used by the cytosolic enzyme glycerol-3-phosphate dehydrogenase [NAD(+)] to synthesize sn-glycerol 3-phosphate. Second, the mitochondrial outer membrane enzyme glycerol-3-phosphate acyltransferase esterifies an acyl-group to the sn-1 position of sn-glycerol 3-phosphate to form 1-acyl-sn-glycerol 3-phosphate (lysophosphatidic acid or LPA). The next three steps are localized to the endoplasmic reticulum membrane. The enzyme 1-acyl-sn-glycerol-3-phosphate acyltransferase converts LPA into phosphatidic acid (1,2-diacyl-sn-glycerol 3-phosphate) by esterifying an acyl-group to the sn-2 position of the glycerol backbone. Next, magnesium-dependent phosphatidate phosphatase catalyzes the conversion of phosphatidic acid into diacylglycerol. Last, the enzyme diacylglycerol O-acyltransferase synthesizes triacylglycerol from diacylglycerol and a fatty acyl-CoA.

Proteins
Diacylglycerol O-acyltransferase 1 (Dgat1, Q9Z2A7); Glycerol-3-phosphate acyltransferase 1, mitochondrial (Gpam, Q61586); Phosphatidate phosphatase LPIN1 (Lpin1, Q91ZP3); 1-acyl-sn-glycerol-3-phosphate acyltransferase beta (Agpat2, Q8K3K7); Glycerol-3-phosphate dehydrogenase [NAD(+)], cytoplasmic (Gpd1, P13707)

Metabolites
Coenzyme A; DG(16:1(9Z)/20:3(5Z,8Z,11Z)/0:0); Dihydroxyacetone phosphate; Docosahexaenoyl-CoA; Glycerol 3-phosphate; Hydrogen Ion; LPA(16:1(9Z)/0:0); Meadoyl-CoA; NAD; NADH; PA(16:1(9Z)/20:3(5Z,8Z,11Z)); Palmitoleyl-CoA; Phosphate; TG(16:1(9Z)/20:3(5Z,8Z,11Z)/22:6(4Z,7Z,10Z,13Z,16Z,19Z)); Water

Reactions
1. NADH + Dihydroxyacetone phosphate + Hydrogen Ion => NAD + Glycerol 3-phosphate; enzyme: Glycerol-3-phosphate dehydrogenase [NAD(+)], cytoplasmic (Gpd1)
2. Palmitoleyl-CoA + Glycerol 3-phosphate => Coenzyme A + LPA(16:1(9Z)/0:0); enzyme: Glycerol-3-phosphate acyltransferase 1, mitochondrial (Gpam)
3. Transport: LPA(16:1(9Z)/0:0) [Mitochondrial Outer Membrane] => LPA(16:1(9Z)/0:0) [Endoplasmic Reticulum Membrane]
4. LPA(16:1(9Z)/0:0) + Meadoyl-CoA => Coenzyme A + PA(16:1(9Z)/20:3(5Z,8Z,11Z)); enzyme: 1-acyl-sn-glycerol-3-phosphate acyltransferase beta (Agpat2)
5. Water + PA(16:1(9Z)/20:3(5Z,8Z,11Z)) => Phosphate + DG(16:1(9Z)/20:3(5Z,8Z,11Z)/0:0); enzyme: Phosphatidate phosphatase LPIN1 (Lpin1)
6. Docosahexaenoyl-CoA + DG(16:1(9Z)/20:3(5Z,8Z,11Z)/0:0) => Coenzyme A + TG(16:1(9Z)/20:3(5Z,8Z,11Z)/22:6(4Z,7Z,10Z,13Z,16Z,19Z)); enzyme: Diacylglycerol O-acyltransferase 1 (Dgat1)

Linked pathways
Glycolysis via Dihydroxyacetone phosphate

Pathway: De Novo Triacylglycerol Biosynthesis TG(16:1(9Z)/20:3(5Z,8Z,11Z)/22:6(4Z,7Z,10Z,13Z,16Z,19Z)) (SMP0065703, PW066713)